Pathway: Metabolic pathways - Setaria viridis (green foxtail) (part 4 of 11)
KEGG pathway svs01100
Organism: Setaria viridis (green foxtail) (Eukaryotes > Plants > Monocots > Grass family)
Derived from the reference map by orthology, which does not show that the pathway is active here.
Only part of this genome's gene assignments is listed here.

Adenine ribonucleotide biosynthesis, IMP => ADP,ATP (module M00049, complete in this genome)
1) IMP <=> N6-(1,2-Dicarboxyethyl)-AMP. GTP + IMP + L-Aspartate <=> GDP + Orthophosphate + N6-(1,2-Dicarboxyethyl)-AMP (R01135, EC 6.3.4.4). Catalysed by adenylosuccinate synthase: 117837727, 117838464.
2) N6-(1,2-Dicarboxyethyl)-AMP <=> AMP. N6-(1,2-Dicarboxyethyl)-AMP <=> Fumarate + AMP (R01083, EC 4.3.2.2). Catalysed by adenylosuccinate lyase: 117840096.
3) AMP <=> ADP. ATP + AMP <=> 2 ADP (R00127, EC 2.7.4.3). Catalysed by adenylate kinase: 117834717, 117836357, 117848555, 117850302, 117859541, 117861115, 117861634; adenylate kinase: 117838579, 117846002.
4) ADP <=> ATP. ATP + NDP <=> ADP + Nucleoside triphosphate (R00331, EC 2.7.4.6). Catalysed by nucleoside-diphosphate kinase: 117840905, 117841400, 117846446, 117846912, 117850937.

Coenzyme A biosynthesis, pantothenate => CoA (module M00120, complete in this genome)
1) Pantothenate <=> D-4'-Phosphopantothenate. ATP + Pantothenate <=> ADP + D-4'-Phosphopantothenate (R03018, EC 2.7.1.33). Catalysed by type II pantothenate kinase: 117852879.
2) D-4'-Phosphopantothenate <=> (R)-4'-Phosphopantothenoyl-L-cysteine. ATP + D-4'-Phosphopantothenate + L-Cysteine <=> AMP + Diphosphate + (R)-4'-Phosphopantothenoyl-L-cysteine (R04230, EC 6.3.2.51). Catalysed by phosphopantothenate---cysteine ligase (ATP): 117833591, 117859536.
3) (R)-4'-Phosphopantothenoyl-L-cysteine <=> Pantetheine 4'-phosphate. (R)-4'-Phosphopantothenoyl-L-cysteine <=> Pantetheine 4'-phosphate + CO2 (R03269, EC 4.1.1.36). Catalysed by phosphopantothenoylcysteine decarboxylase: 117853988.
4) Pantetheine 4'-phosphate <=> Dephospho-CoA. Reaction R03035.
5) Dephospho-CoA <=> CoA. ATP + Dephospho-CoA <=> ADP + CoA (R00130, EC 2.7.1.24). Catalysed by dephospho-CoA kinase: 117859349.

C5 isoprenoid biosynthesis, mevalonate pathway (module M00095, complete in this genome)
1) Acetyl-CoA <=> Acetoacetyl-CoA. Reaction R00238 (117858102, 117859175, 117864996, 117841576), as in step 28 of module M00087.
2) Acetoacetyl-CoA + Acetyl-CoA <=> (S)-3-Hydroxy-3-methylglutaryl-CoA. (S)-3-Hydroxy-3-methylglutaryl-CoA + CoA <=> Acetyl-CoA + H2O + Acetoacetyl-CoA (R01978, EC 2.3.3.10). Catalysed by hydroxymethylglutaryl-CoA synthase: 117837452, 117842964, 117860997.
3) (S)-3-Hydroxy-3-methylglutaryl-CoA <=> (R)-Mevalonate. Reaction R02082.
4) (R)-Mevalonate <=> (R)-5-Phosphomevalonate. Reaction R02245.
5) (R)-5-Phosphomevalonate <=> (R)-5-Diphosphomevalonate. ATP + (R)-5-Phosphomevalonate <=> ADP + (R)-5-Diphosphomevalonate (R03245, EC 2.7.4.2). Catalysed by phosphomevalonate kinase: 117839748.
6) (R)-5-Diphosphomevalonate <=> Isopentenyl diphosphate. ATP + (R)-5-Diphosphomevalonate <=> ADP + Orthophosphate + Isopentenyl diphosphate + CO2 (R01121, EC 4.1.1.33). Catalysed by diphosphomevalonate decarboxylase: 117841606.
7) Isopentenyl diphosphate <=> Dimethylallyl diphosphate. Reaction R01123.

Sphingosine biosynthesis (module M00099, complete in this genome)
1) Palmitoyl-CoA <=> 3-Dehydrosphinganine. Reaction R01281.
2) 3-Dehydrosphinganine <=> Sphinganine. Sphinganine + NADP+ <=> 3-Dehydrosphinganine + NADPH + H+ (R02978, EC 1.1.1.102). Catalysed by 3-dehydrosphinganine reductase: 117834540.
3) Sphinganine <=> Dihydroceramide. Acyl-CoA + Sphinganine <=> CoA + Dihydroceramide (R06517, EC 2.3.1.291). Catalysed by ceramide synthase: 117837587.
4) Dihydroceramide <=> N-Acylsphingosine. Dihydroceramide + 2 Ferrocytochrome b5 + Oxygen + 2 H+ <=> N-Acylsphingosine + 2 Ferricytochrome b5 + 2 H2O (R06519, EC 1.14.19.17). Catalysed by sphingolipid 4-desaturase/C4-monooxygenase: 117862492.
5) N-Acylsphingosine <=> Sphingosine. N-Acylsphingosine + H2O <=> Fatty acid + Sphingosine (R01494, EC 3.5.1.23). Catalysed by neutral ceramidase: 117857429.

C4-dicarboxylic acid cycle, NADP - malic enzyme type (module M00172, complete in this genome)
1) Phosphoenolpyruvate <=> Oxaloacetate. Reaction R00345 (117835252, 117843888, 117854270, 117858341, 117858575), as in step 1 of module M00171.
2) Oxaloacetate <=> (S)-Malate. (S)-Malate + NADP+ <=> Oxaloacetate + NADPH + H+ (R00343, EC 1.1.1.82). Catalysed by malate dehydrogenase (NADP+): 117842197, 117859844.
3) (S)-Malate <=> Pyruvate + CO2. (S)-Malate + NADP+ <=> Pyruvate + CO2 + NADPH + H+ (R00216, EC 1.1.1.40). Catalysed by malate dehydrogenase (oxaloacetate-decarboxylating)(NADP+): 117847164, 117857444, 117857858, 117859105.
4) Pyruvate <=> Phosphoenolpyruvate. Reaction R00206 (117840767, 117850669), as in step 8 of module M00171.

Glycine cleavage system (module M00621, complete in this genome)
1) Glycine + Lipoylprotein <=> [Protein]-S8-aminomethyldihydrolipoyllysine + CO2 (R03425, EC 1.4.4.2). Catalysed by glycine cleavage system P protein (glycine dehydrogenase): 117856739.
2) [Protein]-S8-aminomethyldihydrolipoyllysine + Tetrahydrofolate <=> Dihydrolipoylprotein + 5,10-Methylenetetrahydrofolate + Ammonia (R04125, EC 2.1.2.10). Catalysed by glycine cleavage system T protein (aminomethyltransferase): 117865021.
3) Dihydrolipoylprotein <=> Lipoylprotein. Dihydrolipoylprotein + NAD+ <=> Lipoylprotein + NADH + H+ (R03815, EC 1.8.1.4). Catalysed by dihydrolipoyl dehydrogenase: 117857382, 117858853, 117864127, 117864357.
4) From the substrate of step 2: Glycine + Tetrahydrofolate <=> Ammonia + 5,10-Methylenetetrahydrofolate. Glycine + Tetrahydrofolate + NAD+ <=> 5,10-Methylenetetrahydrofolate + Ammonia + CO2 + NADH + H+ (R01221, EC 1.4.1.27). Catalysed by glycine cleavage system P protein (glycine dehydrogenase): 117856739; dihydrolipoyl dehydrogenase: 117857382, 117858853, 117864127, 117864357; glycine cleavage system T protein (aminomethyltransferase): 117865021; glycine cleavage system H protein: 117866972.

Leucine biosynthesis, 2-oxoisovalerate => 2-oxoisocaproate (module M00432, complete in this genome)
1) 3-Methyl-2-oxobutanoic acid + Acetyl-CoA <=> alpha-Isopropylmalate. alpha-Isopropylmalate + CoA <=> Acetyl-CoA + 3-Methyl-2-oxobutanoic acid + H2O (R01213, EC 2.3.3.13). Catalysed by 2-isopropylmalate synthase: 117833449, 117864289.
2) alpha-Isopropylmalate => (2R,3S)-3-Isopropylmalate. alpha-Isopropylmalate <=> 2-Isopropylmaleate + H2O (R03968, EC 4.2.1.33). Catalysed by 3-isopropylmalate/(R)-2-methylmalate dehydratase large subunit: 117865183; 3-isopropylmalate/(R)-2-methylmalate dehydratase small subunit: 117865145. Then: (2R,3S)-3-Isopropylmalate <=> 2-Isopropylmaleate + H2O (R04001, EC 4.2.1.33). Catalysed by 3-isopropylmalate/(R)-2-methylmalate dehydratase large subunit: 117865183; 3-isopropylmalate/(R)-2-methylmalate dehydratase small subunit: 117865145.
3) (2R,3S)-3-Isopropylmalate <=> 4-Methyl-2-oxopentanoate. (2R,3S)-3-Isopropylmalate + NAD+ <=> (2S)-2-Isopropyl-3-oxosuccinate + NADH + H+ (R04426, EC 1.1.1.85). Catalysed by 3-isopropylmalate dehydrogenase: 117850771. Then: 4-Methyl-2-oxopentanoate + CO2 <=> (2S)-2-Isopropyl-3-oxosuccinate (R01652). Non-enzymatic.

Fatty acid biosynthesis, initiation (module M00082, complete in this genome)
1) Acetyl-CoA <=> Malonyl-CoA. ATP + Acetyl-CoA + HCO3- <=> ADP + Orthophosphate + Malonyl-CoA (R00742, EC 6.4.1.2). Catalysed by acetyl-CoA carboxylase / biotin carboxylase 1: 117839308, 117863583.
2) Malonyl-CoA <=> Malonyl-[acyl-carrier protein]. Malonyl-CoA + Acyl-carrier protein <=> CoA + Malonyl-[acyl-carrier protein] (R01626, EC 2.3.1.39). Catalysed by [acyl-carrier-protein] S-malonyltransferase: 117841071.
3) From the substrate of step 1: Acetyl-CoA <=> Acetyl-[acyl-carrier protein]. Reaction R01624.
4) Acetyl-[acyl-carrier protein] + Malonyl-[acyl-carrier protein] <=> Acetoacetyl-[acp]. Reaction R04355 (117836113), as in step 1 of module M00083.
- Alternative to steps 3-4: Acetyl-CoA + Malonyl-[acyl-carrier protein] <=> Acetoacetyl-[acp]. Acetyl-CoA + Malonyl-[acyl-carrier protein] <=> Acetoacetyl-[acp] + CoA + CO2 (R10707, EC 2.3.1.180). Catalysed by 3-oxoacyl-[acyl-carrier-protein] synthase III: 117864281.

Triacylglycerol biosynthesis (module M00089, complete in this genome)
1) sn-Glycerol 3-phosphate <=> 1-Acyl-sn-glycerol 3-phosphate. sn-Glycerol 3-phosphate + Acyl-CoA <=> 1-Acyl-sn-glycerol 3-phosphate + CoA (R00851, EC 2.3.1.15). Catalysed by glycerol-3-phosphate O-acyltransferase: 117837510; glycerol-3-phosphate O-acyltransferase 3/4: 117843099; glycerol-3-phosphate acyltransferase: 117835597, 117838246, 117841463, 117846837, 117847131, 117847620, 117847969, 117855033, 117857497, 117857783, 117859308, 117860869, 117866261.
2) 1-Acyl-sn-glycerol 3-phosphate <=> Phosphatidate. Phosphatidate + CoA <=> 1-Acyl-sn-glycerol 3-phosphate + Acyl-CoA (R02241, EC 2.3.1.51). Catalysed by 1-acyl-sn-glycerol-3-phosphate acyltransferase: 117837500; lysocardiolipin and lysophospholipid acyltransferase: 117851038, 117858910; lysophospholipid acyltransferase: 117866735; lysophosphatidic acid acyltransferase / lysophosphatidylinositol acyltransferase: 117833487, 117848569; TAG lipase / steryl ester hydrolase / phospholipase A2 / LPA acyltransferase: 117838060, 117855186.
3) Phosphatidate <=> 1,2-Diacyl-sn-glycerol. Phosphatidate + H2O <=> 1,2-Diacyl-sn-glycerol + Orthophosphate (R02239, EC 3.1.3.4). Catalysed by phosphatidate phosphatase LPIN: 117847336, 117866792.
4) 1,2-Diacyl-sn-glycerol <=> Triacylglycerol. Triacylglycerol + CoA <=> 1,2-Diacyl-sn-glycerol + Acyl-CoA (R02251, EC 2.3.1.20). Catalysed by diacylglycerol O-acyltransferase 3, plant: 117847212; diacylglycerol/phytol O-acyltransferase: 117844577, 117858083.

Phenylalanine biosynthesis, chorismate => arogenate => phenylalanine (module M00910, complete in this genome)
1) Chorismate <=> Prephenate (R01715, EC 5.4.99.5). Catalysed by chorismate mutase: 117843254.
2) Prephenate <=> L-Arogenate. Oxaloacetate + L-Arogenate <=> L-Aspartate + Prephenate (R01731, EC 2.6.1.78). Catalysed by bifunctional aspartate aminotransferase and glutamate/aspartate-prephenate aminotransferase: 117851002. Alternatively: L-Arogenate + 2-Oxoglutarate <=> Prephenate + L-Glutamate (R07276, EC 2.6.1.79). Catalysed by bifunctional aspartate aminotransferase and glutamate/aspartate-prephenate aminotransferase: 117851002.
3) L-Arogenate <=> L-Phenylalanine. L-Arogenate <=> L-Phenylalanine + H2O + CO2 (R00691, EC 4.2.1.51, 4.2.1.91). Catalysed by arogenate/prephenate dehydratase: 117836772, 117865254.

Proline metabolism (module M00972, complete in this genome)
1) L-Ornithine <=> L-Glutamate 5-semialdehyde. L-Ornithine + 2-Oxoglutarate <=> L-Glutamate 5-semialdehyde + L-Glutamate (R00667, EC 2.6.1.13). Catalysed by ornithine--oxo-acid transaminase: 117840054.
2) L-Glutamate 5-semialdehyde <=> (S)-1-Pyrroline-5-carboxylate. L-Glutamate 5-semialdehyde <=> (S)-1-Pyrroline-5-carboxylate + H2O (R03314). Non-enzymatic.
3) (S)-1-Pyrroline-5-carboxylate <=> L-Proline. L-Proline + NAD+ <=> (S)-1-Pyrroline-5-carboxylate + NADH + H+ (R01248, EC 1.5.1.2). Catalysed by pyrroline-5-carboxylate reductase: 117856701. Alternatively: L-Proline + NADP+ <=> (S)-1-Pyrroline-5-carboxylate + NADPH + H+ (R01251, EC 1.5.1.2). Catalysed by pyrroline-5-carboxylate reductase: 117856701.
4) L-Proline <=> (S)-1-Pyrroline-5-carboxylate. L-Proline + Quinone <=> (S)-1-Pyrroline-5-carboxylate + Hydroquinone (R01253, EC 1.5.5.2). Catalysed by proline dehydrogenase: 117840454.

Thiamine salvage pathway, HMP/HET => TMP (module M00899, complete in this genome)
1) 5-(2-Hydroxyethyl)-4-methylthiazole <=> 4-Methyl-5-(2-phosphooxyethyl)thiazole. ATP + 5-(2-Hydroxyethyl)-4-methylthiazole <=> ADP + 4-Methyl-5-(2-phosphooxyethyl)thiazole (R04448, EC 2.7.1.50). Catalysed by hydroxyethylthiazole kinase: 117856908.
2) New starting compound: 4-Amino-5-hydroxymethyl-2-methylpyrimidine <=> 4-Amino-2-methyl-5-(phosphooxymethyl)pyrimidine. ATP + 4-Amino-5-hydroxymethyl-2-methylpyrimidine <=> ADP + 4-Amino-2-methyl-5-(phosphooxymethyl)pyrimidine (R03471, EC 2.7.1.49). Catalysed by hydroxymethylpyrimidine kinase / phosphomethylpyrimidine kinase / thiamine-phosphate diphosphorylase: 117863716.
3) 4-Amino-2-methyl-5-(phosphooxymethyl)pyrimidine <=> 4-Amino-5-hydroxymethyl-2-methylpyrimidine diphosphate. Reaction R04509 (117863716), as in step 4 of module M00897.
4) 4-Amino-5-hydroxymethyl-2-methylpyrimidine diphosphate + 4-Methyl-5-(2-phosphooxyethyl)thiazole <=> Thiamin monophosphate. 4-Amino-5-hydroxymethyl-2-methylpyrimidine diphosphate + 4-Methyl-5-(2-phosphooxyethyl)thiazole <=> Diphosphate + Thiamin monophosphate (R03223, EC 2.5.1.3). Catalysed by hydroxymethylpyrimidine kinase / phosphomethylpyrimidine kinase / thiamine-phosphate diphosphorylase: 117863716.

Lutein biosynthesis, plants, lycopene => lutein (module M01040, complete in this genome)
1) Lycopene <=> delta-Carotene (R06963, EC 5.5.1.18). Catalysed by lycopene epsilon-cyclase: 117859306.
2) delta-Carotene <=> alpha-Carotene (R06962, EC 5.5.1.19). Catalysed by lycopene beta-cyclase: 117846878.
3) alpha-Carotene <=> Zeinoxanthin. alpha-Carotene + 2 Reduced ferredoxin + H+ + Oxygen <=> Zeinoxanthin + 2 Oxidized ferredoxin + H2O (R07530, EC 1.14.-.-). Catalysed by beta-ring hydroxylase: 117841577.
4) Zeinoxanthin <=> Lutein. Zeinoxanthin + [Reduced NADPH---hemoprotein reductase] + Oxygen <=> Lutein + [Oxidized NADPH---hemoprotein reductase] + H2O (R07531, EC 1.14.14.158). Catalysed by carotenoid epsilon hydroxylase: 117836012.

Xanthophyll cycle (module M01046, complete in this genome)
1) Violaxanthin <=> Antheraxanthin. Violaxanthin + Ascorbate <=> Antheraxanthin + Dehydroascorbate + H2O (R07178, EC 1.23.5.1). Catalysed by violaxanthin de-epoxidase: 117863445.
2) Antheraxanthin <=> Zeaxanthin. Antheraxanthin + Ascorbate <=> Zeaxanthin + Dehydroascorbate + H2O (R07179, EC 1.23.5.1). Catalysed by violaxanthin de-epoxidase: 117863445.
3) Zeaxanthin <=> Antheraxanthin. Zeaxanthin + 2 Reduced ferredoxin + 2 H+ + Oxygen <=> Antheraxanthin + 2 Oxidized ferredoxin + H2O (R06946, EC 1.14.15.21). Catalysed by zeaxanthin epoxidase: 117863401.
4) Antheraxanthin <=> Violaxanthin. Antheraxanthin + 2 Reduced ferredoxin + 2 H+ + Oxygen <=> Violaxanthin + 2 Oxidized ferredoxin + H2O (R06947, EC 1.14.15.21). Catalysed by zeaxanthin epoxidase: 117863401.

Zeaxanthin biosynthesis, lycopene => beta-carotene => zeaxanthin (module M01045, complete in this genome)
1) Lycopene <=> gamma-Carotene (R05341, EC 5.5.1.19). Catalysed by lycopene beta-cyclase: 117846878.
2) gamma-Carotene <=> beta-Carotene (R03824, EC 5.5.1.19). Catalysed by lycopene beta-cyclase: 117846878.
3) beta-Carotene => beta-Cryptoxanthin. beta-Carotene + 2 Reduced ferredoxin + H+ + Oxygen <=> beta-Cryptoxanthin + 2 Oxidized ferredoxin + H2O (R07558, EC 1.14.-.-). Catalysed by beta-ring hydroxylase: 117841577.
4) beta-Cryptoxanthin => Zeaxanthin. beta-Cryptoxanthin + 2 Reduced ferredoxin + H+ + Oxygen <=> Zeaxanthin + 2 Oxidized ferredoxin + H2O (R07559, EC 1.14.-.-). Catalysed by beta-ring hydroxylase: 117841577.

GABA (gamma-Aminobutyrate) shunt (module M00027, complete in this genome)
1) L-Glutamate <=> 4-Aminobutanoate. L-Glutamate <=> 4-Aminobutanoate + CO2 (R00261, EC 4.1.1.15). Catalysed by glutamate decarboxylase: 117836422, 117839734, 117861090, 117862746.
2) 4-Aminobutanoate <=> Succinate semialdehyde. 4-Aminobutanoate + Pyruvate <=> Succinate semialdehyde + L-Alanine (R10178, EC 2.6.1.96). Catalysed by 4-aminobutyrate---pyruvate transaminase: 117860127, 117865643.
3) Succinate semialdehyde <=> Succinate. Succinate semialdehyde + NAD+ + H2O <=> Succinate + NADH + H+ (R00713, EC 1.2.1.24). Catalysed by succinate-semialdehyde dehydrogenase, mitochondrial: 117850278.

Inositol phosphate metabolism, Ins(1,3,4)P3 => phytate (module M00132, complete in this genome)
1) 1D-myo-Inositol 1,3,4-trisphosphate <=> 1D-myo-Inositol 1,3,4,6-tetrakisphosphate. ATP + 1D-myo-Inositol 1,3,4-trisphosphate <=> ADP + 1D-myo-Inositol 1,3,4,6-tetrakisphosphate (R03429, EC 2.7.1.159). Catalysed by inositol-1,3,4-trisphosphate 5/6-kinase / inositol-tetrakisphosphate 1-kinase: 117838000; inositol-1,3,4-trisphosphate 5/6-kinase: 117842277.
2) 1D-myo-Inositol 1,3,4,6-tetrakisphosphate <=> 1D-myo-Inositol 1,3,4,5,6-pentakisphosphate. ATP + 1D-myo-Inositol 1,3,4,6-tetrakisphosphate <=> ADP + 1D-myo-Inositol 1,3,4,5,6-pentakisphosphate (R03478, EC 2.7.1.140). Catalysed by inositol-polyphosphate multikinase: 117852513.
3) 1D-myo-Inositol 1,3,4,5,6-pentakisphosphate <=> Phytic acid. Phytic acid + ADP <=> 1D-myo-Inositol 1,3,4,5,6-pentakisphosphate + ATP (R05202, EC 2.7.1.158). Catalysed by inositol-pentakisphosphate 2-kinase: 117850506.

Flavonoid biosynthesis, naringenin => pelargonidin (module M00138, complete in this genome)
1) Naringenin <=> Dihydrokaempferol. Naringenin + 2-Oxoglutarate + Oxygen <=> Dihydrokaempferol + Succinate + CO2 (R02444, EC 1.14.11.9). Catalysed by naringenin 3-dioxygenase: 117847667.
2) Dihydrokaempferol <=> cis-3,4-Leucopelargonidin. cis-3,4-Leucopelargonidin + NADP+ <=> Dihydrokaempferol + NADPH + H+ (R03123, EC 1.1.1.219). Catalysed by bifunctional dihydroflavonol 4-reductase/flavanone 4-reductase: 117854796.
3) cis-3,4-Leucopelargonidin <=> Pelargonidin. cis-3,4-Leucopelargonidin + 2-Oxoglutarate + Oxygen <=> Pelargonidin + Succinate + CO2 + 2 H2O (R04276, EC 1.14.20.4). Catalysed by anthocyanidin synthase: 117850090.

Acylglycerol degradation (module M00098, complete in this genome)
1) Triacylglycerol <=> 1,2-Diacyl-sn-glycerol. Triacylglycerol + H2O <=> 1,2-Diacyl-sn-glycerol + Fatty acid (R02250, EC 3.1.1.3). Catalysed by TAG lipase / steryl ester hydrolase / phospholipase A2 / LPA acyltransferase: 117838060, 117855186.
2) 1,2-Diacyl-sn-glycerol <=> 1-Acylglycerol. 1,2-Diacyl-sn-glycerol + H2O <=> 1-Acylglycerol + Fatty acid (R02687, EC 3.1.1.3). Catalysed by TAG lipase / steryl ester hydrolase / phospholipase A2 / LPA acyltransferase: 117838060, 117855186.
3) 1-Acylglycerol <=> Glycerol. 1-Acylglycerol + H2O <=> Glycerol + Fatty acid (R01351, EC 3.1.1.23). Catalysed by acylglycerol lipase: 117839631, 117855708, 117864050.

Betaine biosynthesis, choline => betaine (module M00555, complete in this genome)
1) Choline <=> Betaine aldehyde. Choline + Oxygen + 2 Reduced ferredoxin + 2 H+ <=> Betaine aldehyde + 2 H2O + 2 Oxidized ferredoxin (R07409, EC 1.14.15.7). Catalysed by choline monooxygenase: 117852131.
2) Betaine aldehyde <=> Betaine. Betaine aldehyde + NAD+ + H2O <=> Betaine + NADH + 2 H+ (R02565, EC 1.2.1.8). Catalysed by aldehyde dehydrogenase family 7 member A1: 117843352. Alternatively: Betaine aldehyde + NADP+ + H2O <=> Betaine + NADPH + 2 H+ (R02566, EC 1.2.1.8). Catalysed by aldehyde dehydrogenase family 7 member A1: 117843352.

Assimilatory nitrate reduction, nitrate => ammonia (module M00531, complete in this genome)
1) Nitrate <=> Nitrite. Nitrite + NAD+ + H2O <=> Nitrate + NADH + H+ (R00794, EC 1.7.1.1, 1.7.1.2). Catalysed by nitrate reductase (NAD(P)H): 117860413. Alternatively: Nitrite + NADP+ + H2O <=> Nitrate + NADPH + H+ (R00796, EC 1.7.1.2, 1.7.1.3). Catalysed by nitrate reductase (NAD(P)H): 117860413.
2) Nitrite <=> Ammonia. Ammonia + 2 H2O + 6 Oxidized ferredoxin <=> Nitrite + 6 Reduced ferredoxin + 6 H+ (R00790, EC 1.7.7.1). Catalysed by ferredoxin-nitrite reductase: 117839299.

Pectin degradation (module M00081, complete in this genome)
1) Pectin <=> Pectate. Pectin + n H2O <=> n Methanol + Pectate (R02362, EC 3.1.1.11). Catalysed by pectinesterase: 117833710, 117838852, 117843178, 117846812, 117855778, 117858280, 117858501.
2) Pectate <=> Digalacturonate. Pectate + H2O <=> Digalacturonate + Pectate (R02360, EC 3.2.1.15). Catalysed by polygalacturonase: 117835588, 117844424.
3) Digalacturonate <=> D-Galacturonate. Digalacturonate + H2O <=> 2 D-Galacturonate (R07413, EC 3.2.1.67). Catalysed by galacturan 1,4-alpha-galacturonidase: 117854105.

Phosphatidylethanolamine (PE) biosynthesis, ethanolamine => PE (module M00092, complete in this genome)
1) Ethanolamine <=> Ethanolamine phosphate. ATP + Ethanolamine <=> ADP + Ethanolamine phosphate (R01468, EC 2.7.1.82). Catalysed by ethanolamine kinase: 117844987; choline/ethanolamine kinase: 117849963, 117854624, 117855115.
2) Ethanolamine phosphate <=> CDP-ethanolamine. CTP + Ethanolamine phosphate <=> Diphosphate + CDP-ethanolamine (R02038, EC 2.7.7.14). Catalysed by ethanolamine-phosphate cytidylyltransferase: 117833411, 117860264, 117864186.
3) CDP-ethanolamine <=> Phosphatidylethanolamine. CDP-ethanolamine + 1,2-Diacyl-sn-glycerol <=> CMP + Phosphatidylethanolamine (R02057, EC 2.7.8.1). Catalysed by ethanolaminephosphotransferase: 117841388, 117853953.

Arginine biosynthesis, ornithine => arginine (module M00844, complete in this genome)
1) Carbamoyl phosphate + L-Ornithine <=> L-Citrulline. Carbamoyl phosphate + L-Ornithine <=> Orthophosphate + L-Citrulline (R01398, EC 2.1.3.3). Catalysed by ornithine carbamoyltransferase: 117834744.
2) L-Citrulline + L-Aspartate <=> N-(L-Arginino)succinate. ATP + L-Citrulline + L-Aspartate <=> AMP + Diphosphate + N-(L-Arginino)succinate (R01954, EC 6.3.4.5). Catalysed by argininosuccinate synthase: 117849928.
3) N-(L-Arginino)succinate <=> L-Arginine + Fumarate. N-(L-Arginino)succinate <=> Fumarate + L-Arginine (R01086, EC 4.3.2.1). Catalysed by argininosuccinate lyase: 117840023, 117849499, 117850526.

UDP-GlcNAc biosynthesis, eukaryotes, Fru-6P => UDP-GlcNAc (module M00892, complete in this genome)
1) D-Fructose 6-phosphate <=> D-Glucosamine 6-phosphate. L-Glutamine + D-Fructose 6-phosphate <=> L-Glutamate + D-Glucosamine 6-phosphate (R00768, EC 2.6.1.16). Catalysed by glutamine---fructose-6-phosphate transaminase (isomerizing): 117833299, 117863454.
2) D-Glucosamine 6-phosphate <=> N-Acetyl-D-glucosamine 6-phosphate. Acetyl-CoA + D-Glucosamine 6-phosphate <=> CoA + N-Acetyl-D-glucosamine 6-phosphate (R02058, EC 2.3.1.4). Catalysed by glucosamine-phosphate N-acetyltransferase: 117843050.
3) N-Acetyl-D-glucosamine 6-phosphate <=> N-Acetyl-alpha-D-glucosamine 1-phosphate (R08193, EC 5.4.2.3). Catalysed by phosphoacetylglucosamine mutase: 117856842.
4) N-Acetyl-alpha-D-glucosamine 1-phosphate <=> UDP-N-acetyl-alpha-D-glucosamine. Reaction R00416.

Sulfoquinovosyldiacylglycerol (SQDG) biosynthesis, glucose-1P => SQDG (module M01048, complete in this genome)
1) D-Glucose 1-phosphate <=> UDP-glucose. Reaction R00289 (117845454, 117846521, 117854042, 117863004, 117848825), as in step 1 of module M00854.
2) UDP-glucose <=> UDP-6-sulfoquinovose. UDP-glucose + Sulfite <=> UDP-6-sulfoquinovose + H2O (R05775, EC 3.13.1.1). Catalysed by UDP-sulfoquinovose synthase: 117848169.
3) UDP-6-sulfoquinovose + 1,2-Diacyl-sn-glycerol <=> Sulfoquinovosyldiacylglycerol. UDP-6-sulfoquinovose + 1,2-Diacyl-sn-glycerol <=> Sulfoquinovosyldiacylglycerol + UDP (R06867). Catalysed by sulfoquinovosyltransferase: 117845653, 117856867.

UDP-L-Rha biosynthesis, UDP-Glc => UDP-L-Rha (module M01021, complete in this genome)
1) UDP-glucose <=> UDP-4-dehydro-6-deoxy-D-glucose. UDP-glucose <=> UDP-4-dehydro-6-deoxy-D-glucose + H2O (R00293, EC 4.2.1.76). Catalysed by UDP-glucose 4,6-dehydratase: 117835855, 117838405, 117848468.
2) UDP-4-dehydro-6-deoxy-D-glucose <=> UDP-4-keto-rhamnose (R08704, EC 1.1.1.-, 5.1.3.-). Catalysed by 3,5-epimerase/4-reductase: 117866881.
3) UDP-4-keto-rhamnose <=> UDP-L-rhamnose. UDP-4-keto-rhamnose + NADPH + H+ <=> UDP-L-rhamnose + NADP+ (R08705, EC 1.1.1.-). Catalysed by 3,5-epimerase/4-reductase: 117866881.

UDP-GlcA biosynthesis, myo-inositol => GlcA => UDP-GlcA (module M00994, complete in this genome)
1) myo-Inositol <=> D-Glucuronate. myo-Inositol + Oxygen <=> D-Glucuronate + H2O (R01184, EC 1.13.99.1). Catalysed by inositol oxygenase: 117854081.
2) D-Glucuronate <=> D-Glucuronate 1-phosphate. ATP + D-Glucuronate <=> ADP + D-Glucuronate 1-phosphate (R01476, EC 2.7.1.43). Catalysed by glucuronokinase: 117864049.
3) D-Glucuronate 1-phosphate <=> UDP-glucuronate. UTP + D-Glucuronate 1-phosphate <=> Diphosphate + UDP-glucuronate (R01381, EC 2.7.7.64). Catalysed by UDP-sugar pyrophosphorylase: 117854042, 117863004.

Assimilatory sulfate reduction, plants, sulfate => H2S (module M00987, complete in this genome)
1) Sulfate <=> Adenylyl sulfate. ATP + Sulfate <=> Diphosphate + Adenylyl sulfate (R00529, EC 2.7.7.4). Catalysed by 3'-phosphoadenosine 5'-phosphosulfate synthase: 117840214, 117862786.
2) Adenylyl sulfate <=> Sulfite. AMP + Sulfite + Glutathione disulfide <=> Adenylyl sulfate + 2 Glutathione (R05717, EC 1.8.4.9). Catalysed by adenylyl-sulfate reductase (glutathione): 117843700.
3) Sulfite <=> Hydrogen sulfide. Hydrogen sulfide + 6 Oxidized ferredoxin + 3 H2O <=> Sulfite + 6 Reduced ferredoxin + 6 H+ (R00859, EC 1.8.7.1). Catalysed by sulfite reductase (ferredoxin): 117848696.

C10-C20 isoprenoid biosynthesis, plants (module M00366, complete in this genome)
1) Dimethylallyl diphosphate + Isopentenyl diphosphate <=> Geranyl diphosphate. Dimethylallyl diphosphate + Isopentenyl diphosphate <=> Diphosphate + Geranyl diphosphate (R01658, EC 2.5.1.1). Catalysed by farnesyl diphosphate synthase: 117849740, 117850527.
2) Geranyl diphosphate + Isopentenyl diphosphate <=> trans,trans-Farnesyl diphosphate. Geranyl diphosphate + Isopentenyl diphosphate <=> Diphosphate + trans,trans-Farnesyl diphosphate (R02003, EC 2.5.1.10). Catalysed by farnesyl diphosphate synthase: 117849740, 117850527.
3) trans,trans-Farnesyl diphosphate + Isopentenyl diphosphate <=> Geranylgeranyl diphosphate. Reaction R02061.

Polyamine biosynthesis, arginine => ornithine => putrescine (module M00134, complete in this genome)
1) L-Arginine <=> L-Ornithine. L-Arginine + H2O <=> L-Ornithine + Urea (R00551, EC 3.5.3.1). Catalysed by arginase: 117865314.
2) L-Ornithine <=> Putrescine. L-Ornithine <=> Putrescine + CO2 (R00670, EC 4.1.1.17). Catalysed by ornithine decarboxylase: 117843880, 117845657.

Glutathione biosynthesis, glutamate => glutathione (module M00118, complete in this genome)
1) L-Glutamate <=> gamma-L-Glutamyl-L-cysteine. ATP + L-Glutamate + L-Cysteine <=> ADP + Orthophosphate + gamma-L-Glutamyl-L-cysteine (R00894, EC 6.3.2.2). Catalysed by glutamate---cysteine ligase: 117850004, 117855700.
2) gamma-L-Glutamyl-L-cysteine <=> Glutathione. ATP + gamma-L-Glutamyl-L-cysteine + Glycine <=> ADP + Orthophosphate + Glutathione (R00497, EC 6.3.2.3). Catalysed by glutathione synthase: 117833963, 117848103.

Sphingosine degradation (module M00100, complete in this genome)
1) Sphingosine <=> Sphingosine 1-phosphate. Sphingosine + ATP <=> Sphingosine 1-phosphate + ADP (R01926, EC 2.7.1.91). Catalysed by sphingosine kinase: 117857987.
2) Sphingosine 1-phosphate <=> Ethanolamine phosphate. Sphingosine 1-phosphate <=> Ethanolamine phosphate + Hexadecenal (R06516, EC 4.1.2.27). Catalysed by sphinganine-1-phosphate aldolase: 117858175.

Lipoic acid biosynthesis, plants and bacteria, octanoyl-ACP => dihydrolipoyl-E2/H (module M00881, complete in this genome)
1) Octanoyl-[acp] <=> [Lipoyl-carrier protein E2]-N6-octanoyl-L-lysine. Octanoyl-[acp] + Lipoyl-carrier protein E2 <=> [Lipoyl-carrier protein E2]-N6-octanoyl-L-lysine + Acyl-carrier protein (R12427, EC 2.3.1.181). Catalysed by lipoyl(octanoyl) transferase: 117849427.
2) [Lipoyl-carrier protein E2]-N6-octanoyl-L-lysine <=> Enzyme N6-(dihydrolipoyl)lysine. Reaction R12423.
3) From the substrate of step 1: Octanoyl-[acp] <=> [Glycine cleavage system H]-N6-octanoyl-L-lysine. Octanoyl-[acp] + Glycine cleavage system H <=> [Glycine cleavage system H]-N6-octanoyl-L-lysine + Acyl-carrier protein (R12428, EC 2.3.1.181). Catalysed by lipoyl(octanoyl) transferase: 117849427; lipoyl(octanoyl) transferase 2: 117838765.
4) [Glycine cleavage system H]-N6-octanoyl-L-lysine <=> Dihydrolipoylprotein. Reaction R12424.

Plastoquinone biosynthesis, homogentisate + solanesyl-PP => plastoquinol (module M00933, complete in this genome)
1) Homogentisate + all-trans-Nonaprenyl diphosphate <=> 2-Methyl-6-solanyl-1,4-benzoquinol. Homogentisate + all-trans-Nonaprenyl diphosphate <=> 2-Methyl-6-solanyl-1,4-benzoquinol + Diphosphate + CO2 (R08782, EC 2.5.1.117). Catalysed by homogentisate solanesyltransferase: 117844840.
2) 2-Methyl-6-solanyl-1,4-benzoquinol <=> Plastoquinol-9. S-Adenosyl-L-methionine + 2-Methyl-6-solanyl-1,4-benzoquinol <=> S-Adenosyl-L-homocysteine + Plastoquinol-9 (R10709, EC 2.1.1.295). Catalysed by MPBQ/MSBQ methyltransferase: 117847771.

UDP-L-Ara biosynthesis, L-Ala => UDP-L-Ala (module M00998, complete in this genome)
1) L-Arabinose <=> beta-L-Arabinose 1-phosphate. ATP + L-Arabinose <=> ADP + beta-L-Arabinose 1-phosphate (R01754, EC 2.7.1.46). Catalysed by L-arabinokinase: 117853033.
2) beta-L-Arabinose 1-phosphate <=> UDP-L-arabinose. UTP + beta-L-Arabinose 1-phosphate <=> Diphosphate + UDP-L-arabinose (R03077, EC 2.7.7.64). Catalysed by UDP-sugar pyrophosphorylase: 117854042, 117863004.

GDP-Man biosynthesis, Man => GDP-Man (module M01015, complete in this genome)
1) D-Mannose <=> D-Mannose 6-phosphate. ATP + D-Mannose <=> ADP + D-Mannose 6-phosphate (R01326, EC 2.7.1.1). Catalysed by hexokinase: 117847896, 117848900, 117850897, 117857828, 117857862, 117858004.
2) D-Mannose 6-phosphate <=> D-Mannose 1-phosphate (R01818, EC 5.4.2.8). Catalysed by phosphomannomutase: 117850718.
3) D-Mannose 1-phosphate <=> GDP-mannose. Reaction R00885.

GDP-L-Fuc biosynthesis, L-Fuc => GDP-L-Fuc (module M01001, complete in this genome)
1) L-Fucose <=> L-Fucose 1-phosphate. ATP + L-Fucose <=> ADP + L-Fucose 1-phosphate (R03161, EC 2.7.1.52). Catalysed by fucokinase / fucose-1-phosphate guanylyltransferase: 117840567.
2) L-Fucose 1-phosphate <=> GDP-L-fucose. GTP + L-Fucose 1-phosphate <=> Diphosphate + GDP-L-fucose (R01951, EC 2.7.7.30). Catalysed by fucokinase / fucose-1-phosphate guanylyltransferase: 117840567.

Reductive pentose phosphate cycle (Calvin cycle) (module M00165, partly present)
1) CO2 + D-Ribulose 1,5-bisphosphate <=> 3-Phospho-D-glycerate. D-Ribulose 1,5-bisphosphate + CO2 + H2O <=> 2 3-Phospho-D-glycerate (R00024, EC 4.1.1.39). Catalysed by ribulose-bisphosphate carboxylase large chain: 117839279, rbcL (26047827); ribulose-bisphosphate carboxylase small chain: 117846999, 117850089.
2) 3-Phospho-D-glycerate <=> 3-Phospho-D-glyceroyl phosphate. Reaction R01512.
3) 3-Phospho-D-glyceroyl phosphate <=> D-Glyceraldehyde 3-phosphate. Reaction R01061 (117855969), as in step 6 of module M00001.
4) D-Glyceraldehyde 3-phosphate <=> Glycerone phosphate. Reaction R01015 (117856538), as in step 5 of module M00001.
5) D-Glyceraldehyde 3-phosphate + Glycerone phosphate <=> D-Fructose 1,6-bisphosphate. Reaction R01068 (117833916, 117852177, 117854880, 117857168, 117857465, 117863190), as in step 4 of module M00001.
6) D-Fructose 1,6-bisphosphate <=> D-Fructose 6-phosphate. Reaction R00762 (117838929, 117848483, 117852288, 117858559), as in step 8 of module M00003.
7) D-Fructose 6-phosphate + D-Glyceraldehyde 3-phosphate <=> D-Erythrose 4-phosphate + D-Xylulose 5-phosphate. Reaction R01067 (117852393, 117853300, 117856847), as in step 8 of module M00004.
8) D-Erythrose 4-phosphate + Glycerone phosphate <=> Sedoheptulose 1,7-bisphosphate. Sedoheptulose 1,7-bisphosphate <=> Glycerone phosphate + D-Erythrose 4-phosphate (R01829, EC 4.1.2.13). Catalysed by fructose-bisphosphate aldolase, class I: 117833916, 117852177, 117854880, 117857168, 117857465, 117863190.
